Pyruvate metabolism - Ketogulonicigenium vulgare WSH-001
KEGG pathway kvl00620
Organism: Ketogulonicigenium vulgare WSH-001 (Prokaryotes > Bacteria > Alphaproteobacteria > Ketogulonicigenium)
The steps and any description are KEGG's general ones. This genome's genes are matched to them by orthology.
Class: Metabolism > Carbohydrate metabolism

Pyruvate oxidation, pyruvate => acetyl-CoA (module M00307, complete in this genome):
Step 1: Pyruvate + Thiamin diphosphate => 2-(alpha-Hydroxyethyl)thiamine diphosphate. Pyruvate + Thiamin diphosphate <=> 2-(alpha-Hydroxyethyl)thiamine diphosphate + CO2 (R00014, EC 1.2.4.1). Catalysed by pyruvate dehydrogenase E1 component subunit alpha: KVU_0669; pyruvate dehydrogenase E1 component subunit beta: KVU_0668.
Step 2: 2-(alpha-Hydroxyethyl)thiamine diphosphate + Enzyme N6-(lipoyl)lysine <=> [Dihydrolipoyllysine-residue acetyltransferase] S-acetyldihydrolipoyllysine + Thiamin diphosphate (R03270, EC 1.2.4.1). Catalysed by pyruvate dehydrogenase E1 component subunit alpha: KVU_0669; pyruvate dehydrogenase E1 component subunit beta: KVU_0668.
Step 3: [Dihydrolipoyllysine-residue acetyltransferase] S-acetyldihydrolipoyllysine <=> Acetyl-CoA + Enzyme N6-(dihydrolipoyl)lysine. Acetyl-CoA + Enzyme N6-(dihydrolipoyl)lysine <=> CoA + [Dihydrolipoyllysine-residue acetyltransferase] S-acetyldihydrolipoyllysine (R02569, EC 2.3.1.12). Catalysed by pyruvate dehydrogenase E2 component (dihydrolipoyllysine-residue acetyltransferase): pdhB (KVU_0667).
Alternative to steps 1-3: Pyruvate => Acetyl-CoA. Pyruvate + CoA + NAD+ <=> Acetyl-CoA + CO2 + NADH + H+ (R00209, EC 1.2.1.104). Catalysed by pyruvate dehydrogenase E1 component subunit alpha: KVU_0669; pyruvate dehydrogenase E1 component subunit beta: KVU_0668; dihydrolipoyl dehydrogenase: KVU_1453, lpdA (KVU_2452); pyruvate dehydrogenase E2 component (dihydrolipoyllysine-residue acetyltransferase): pdhB.
Step 4: Enzyme N6-(dihydrolipoyl)lysine <=> Enzyme N6-(lipoyl)lysine. Enzyme N6-(dihydrolipoyl)lysine + NAD+ <=> Enzyme N6-(lipoyl)lysine + NADH + H+ (R07618, EC 1.8.1.4). Catalysed by dihydrolipoyl dehydrogenase: KVU_1453, lpdA.

CAM (Crassulacean acid metabolism), light (module M00169, complete in this genome):
Step 1: (S)-Malate <=> Pyruvate + CO2. (S)-Malate + NADP+ <=> Pyruvate + CO2 + NADPH + H+ (R00216, EC 1.1.1.40). Catalysed by malate dehydrogenase (oxaloacetate-decarboxylating)(NADP+): KVU_PB0117.
Step 2: Pyruvate <=> Phosphoenolpyruvate. ATP + Pyruvate + Orthophosphate <=> AMP + Phosphoenolpyruvate + Diphosphate (R00206, EC 2.7.9.1). Catalysed by pyruvate, orthophosphate dikinase: ppdK (KVU_0505).

Further reactions:
Oxaloacetate <=> (S)-Malate. (S)-Malate + NAD+ <=> Oxaloacetate + NADH + H+ (R00342, EC 1.1.1.37). Catalysed by malate dehydrogenase: mdh (KVU_2458).
Phosphoenolpyruvate => Pyruvate. ATP + Pyruvate <=> ADP + Phosphoenolpyruvate (R00200, EC 2.7.1.40). Catalysed by pyruvate kinase: pykA (KVU_2550).
Acetate <=> Acetyl adenylate. ATP + Acetate <=> Diphosphate + Acetyl adenylate (R00316, EC 6.2.1.1). Catalysed by acetyl-CoA synthetase: KVU_1477.
Acetyl adenylate <=> Acetyl-CoA. Acetyl adenylate + CoA <=> AMP + Acetyl-CoA (R00236, EC 6.2.1.1). Catalysed by acetyl-CoA synthetase: KVU_1477.
Acetyl-CoA => (S)-Malate. (S)-Malate + CoA <=> Acetyl-CoA + H2O + Glyoxylate (R00472, EC 2.3.3.9). Catalysed by malate synthase: glcB (KVU_1204).
Pyruvate => Oxaloacetate. ATP + Pyruvate + HCO3- <=> ADP + Orthophosphate + Oxaloacetate (R00344, EC 6.4.1.1). Catalysed by pyruvate carboxylase: pyc (KVU_1476).
Acetyl-CoA => Malonyl-CoA. ATP + Acetyl-CoA + HCO3- <=> ADP + Orthophosphate + Malonyl-CoA (R00742, EC 6.4.1.2). Catalysed by acetyl-CoA carboxylase, biotin carboxylase subunit: accC (KVU_1217), accC1 (KVU_1344); acetyl-CoA carboxylase carboxyl transferase subunit beta: accD (KVU_0044); acetyl-CoA carboxylase biotin carboxyl carrier protein: accB (KVU_1216), KVU_1345.
Acetyl-CoA => alpha-Isopropylmalate. alpha-Isopropylmalate + CoA <=> Acetyl-CoA + 3-Methyl-2-oxobutanoic acid + H2O (R01213, EC 2.3.3.13). Catalysed by 2-isopropylmalate synthase: leuA (KVU_1774).
Pyruvate <=> (R)-Lactate. (R)-Lactate + Quinone <=> Pyruvate + Hydroquinone (R11591, EC 1.1.5.12). Catalysed by D-lactate dehydrogenase (quinone): dld (KVU_0281).
(R)-Lactate <=> Pyruvate. (R)-Lactate + NAD+ <=> Pyruvate + NADH + H+ (R00704, EC 1.1.1.28). Catalysed by D-lactate dehydrogenase (quinone): dld.
Oxaloacetate <=> Phosphoenolpyruvate. ATP + Oxaloacetate <=> ADP + Phosphoenolpyruvate + CO2 (R00341, EC 4.1.1.49). Catalysed by phosphoenolpyruvate carboxykinase (ATP): pckA (KVU_2567).
Phosphoenolpyruvate => Pyruvate. Nucleoside triphosphate + Pyruvate <=> NDP + Phosphoenolpyruvate (R02320, EC 2.7.1.40). Catalysed by pyruvate kinase: pykA.
(S)-Malate <=> Fumarate. (S)-Malate <=> Fumarate + H2O (R01082, EC 4.2.1.2). Catalysed by fumarate hydratase, class II: KVU_1117.
(S)-Lactate => Pyruvate. (S)-Lactate + 2 Ferricytochrome c <=> Pyruvate + 2 Ferrocytochrome c + 2 H+ (R00196, EC 1.1.2.3). Catalysed by L-lactate dehydrogenase (cytochrome): lctB (KVU_0273).
Acetaldehyde <=> Acetate. Acetaldehyde + NAD+ + H2O <=> Acetate + NADH + H+ (R00710, EC 1.2.1.3). Catalysed by aldehyde dehydrogenase (NAD+): ald (KVU_1860), aldA (KVU_1913).
Ethanol <=> Acetaldehyde. Ethanol + NAD+ <=> Acetaldehyde + NADH + H+ (R00754, EC 1.1.1.1). Catalysed by S-(hydroxymethyl)glutathione dehydrogenase / alcohol dehydrogenase: adhC (KVU_2476).
(R)-S-Lactoylglutathione => (R)-Lactate. (R)-S-Lactoylglutathione + H2O <=> Glutathione + (R)-Lactate (R01736, EC 3.1.2.6). Catalysed by hydroxyacylglutathione hydrolase: gloB (KVU_0450).
(R)-S-Lactoylglutathione <=> Methylglyoxal. (R)-S-Lactoylglutathione <=> Glutathione + Methylglyoxal (R02530, EC 4.4.1.5). Catalysed by lactoylglutathione lyase: gloA (KVU_0688), lguL (KVU_2474).
Ethanol <=> Acetaldehyde. Ethanol + 2 Ferricytochrome c <=> 2 Ferrocytochrome c + Acetaldehyde + 2 H+ (R05198, EC 1.1.2.8). Catalysed by alcohol dehydrogenase (cytochrome c): KVU_0203, KVU_1366, KVU_2142, KVU_2159.

Compounds on the reference map, across all species:
Pyruvate; Acetyl-CoA; Acetate; Oxaloacetate; Succinate; Formate; Thiamin diphosphate; Phosphoenolpyruvate; Malonyl-CoA; Acetaldehyde; Fumarate; (S)-Malate; (S)-Lactate; Acetyl phosphate; (R)-Lactate; Acetoacetyl-CoA; (S)-Lactaldehyde; Ethanol; Methylglyoxal; (R)-Lactaldehyde; (R)-2-Hydroxybutane-1,2,4-tricarboxylate; (R)-2-Ethylmalate; alpha-Isopropylmalate; Acetylenedicarboxylate; (R)-S-Lactoylglutathione; 2-Hydroxyethylenedicarboxylate; 2-(alpha-Hydroxyethyl)thiamine diphosphate; Acetyl adenylate; 2-Propylmalate; Enzyme N6-(lipoyl)lysine; Enzyme N6-(dihydrolipoyl)lysine; [Dihydrolipoyllysine-residue acetyltransferase] S-acetyldihydrolipoyllysine

Modules complete in this genome:
Pyruvate oxidation, pyruvate => acetyl-CoA (M00307)
CAM (Crassulacean acid metabolism), light (M00169)

Related pathways:
Glycolysis / Gluconeogenesis; Citrate cycle (TCA cycle); Fatty acid biosynthesis; Alanine, aspartate and glutamate metabolism; Glycine, serine and threonine metabolism; Valine, leucine and isoleucine biosynthesis; Lysine biosynthesis; Glyoxylate and dicarboxylate metabolism; Propanoate metabolism; Butanoate metabolism; Nicotinate and nicotinamide metabolism
